# Biosynthesis of amino acids - Sphingomonas glaciei
KEGG pathway sglc01230
Organism: Sphingomonas glaciei (Prokaryotes > Bacteria > Alphaproteobacteria > Sphingomonas)
Genes are placed on KEGG's reference pathway by orthology. The organism may not use every step.
Class: Pathway map

Lysine biosynthesis, succinyl-DAP pathway, aspartate => lysine (module M00016, complete in this genome)
1) L-Aspartate => 4-Phospho-L-aspartate. ATP + L-Aspartate <=> ADP + 4-Phospho-L-aspartate (R00480, EC 2.7.2.4). Catalysed by aspartate kinase: M1K48_11990.
2) 4-Phospho-L-aspartate => L-Aspartate 4-semialdehyde. L-Aspartate 4-semialdehyde + Orthophosphate + NADP+ <=> 4-Phospho-L-aspartate + NADPH + H+ (R02291, EC 1.2.1.11). Catalysed by aspartate-semialdehyde dehydrogenase: M1K48_03585.
3) L-Aspartate 4-semialdehyde => (2S,4S)-4-Hydroxy-2,3,4,5-tetrahydrodipicolinate. L-Aspartate 4-semialdehyde + Pyruvate <=> (2S,4S)-4-Hydroxy-2,3,4,5-tetrahydrodipicolinate + H2O (R10147, EC 4.3.3.7). Catalysed by 4-hydroxy-tetrahydrodipicolinate synthase: dapA (M1K48_04795).
4) (2S,4S)-4-Hydroxy-2,3,4,5-tetrahydrodipicolinate => 2,3,4,5-Tetrahydrodipicolinate. 2,3,4,5-Tetrahydrodipicolinate + NAD+ + H2O <=> (2S,4S)-4-Hydroxy-2,3,4,5-tetrahydrodipicolinate + NADH + H+ (R04198, EC 1.17.1.8). Catalysed by 4-hydroxy-tetrahydrodipicolinate reductase: dapB (M1K48_06040). Alternatively: 2,3,4,5-Tetrahydrodipicolinate + NADP+ + H2O <=> (2S,4S)-4-Hydroxy-2,3,4,5-tetrahydrodipicolinate + NADPH + H+ (R04199, EC 1.17.1.8). Catalysed by 4-hydroxy-tetrahydrodipicolinate reductase: dapB.
5) 2,3,4,5-Tetrahydrodipicolinate => N-Succinyl-2-L-amino-6-oxoheptanedioate. Succinyl-CoA + 2,3,4,5-Tetrahydrodipicolinate + H2O <=> CoA + N-Succinyl-2-L-amino-6-oxoheptanedioate (R04365, EC 2.3.1.117). Catalysed by 2,3,4,5-tetrahydropyridine-2,6-dicarboxylate N-succinyltransferase: dapD (M1K48_11480).
6) N-Succinyl-2-L-amino-6-oxoheptanedioate => N-Succinyl-LL-2,6-diaminoheptanedioate. N-Succinyl-LL-2,6-diaminoheptanedioate + 2-Oxoglutarate <=> N-Succinyl-2-L-amino-6-oxoheptanedioate + L-Glutamate (R04475, EC 2.6.1.17). Catalysed by acetylornithine/N-succinyldiaminopimelate aminotransferase: M1K48_06570.
7) N-Succinyl-LL-2,6-diaminoheptanedioate => LL-2,6-Diaminoheptanedioate. N-Succinyl-LL-2,6-diaminoheptanedioate + H2O <=> Succinate + LL-2,6-Diaminoheptanedioate (R02734, EC 3.5.1.18). Catalysed by succinyl-diaminopimelate desuccinylase: dapE (M1K48_05640).
8) LL-2,6-Diaminoheptanedioate <=> meso-2,6-Diaminoheptanedioate (R02735, EC 5.1.1.7). Catalysed by diaminopimelate epimerase: dapF (M1K48_02710).
9) meso-2,6-Diaminoheptanedioate => L-Lysine. meso-2,6-Diaminoheptanedioate <=> L-Lysine + CO2 (R00451, EC 4.1.1.20). Catalysed by diaminopimelate decarboxylase: M1K48_01060, lysA (M1K48_10735).

Tryptophan biosynthesis, chorismate => tryptophan (module M00023, complete in this genome)
1) Chorismate => Anthranilate. Chorismate + Ammonia <=> Anthranilate + Pyruvate + H2O (R00985, EC 4.1.3.27). Catalysed by anthranilate synthase component I: M1K48_13175; anthranilate synthase component II: M1K48_00995, M1K48_13170. Alternatively: Chorismate + L-Glutamine <=> Anthranilate + Pyruvate + L-Glutamate (R00986, EC 4.1.3.27). Catalysed by anthranilate synthase component I: M1K48_13175; anthranilate synthase component II: M1K48_00995, M1K48_13170.
2) Anthranilate => N-(5-Phospho-D-ribosyl)anthranilate. N-(5-Phospho-D-ribosyl)anthranilate + Diphosphate <=> Anthranilate + 5-Phospho-alpha-D-ribose 1-diphosphate (R01073, EC 2.4.2.18). Catalysed by anthranilate phosphoribosyltransferase: trpD (M1K48_08910).
3) N-(5-Phospho-D-ribosyl)anthranilate <=> 1-(2-Carboxyphenylamino)-1-deoxy-D-ribulose 5-phosphate (R03509, EC 5.3.1.24). Catalysed by indole-3-glycerol phosphate synthase / phosphoribosylanthranilate isomerase: trpCF (M1K48_08905).
4) 1-(2-Carboxyphenylamino)-1-deoxy-D-ribulose 5-phosphate => Indoleglycerol phosphate. 1-(2-Carboxyphenylamino)-1-deoxy-D-ribulose 5-phosphate <=> Indoleglycerol phosphate + CO2 + H2O (R03508, EC 4.1.1.48). Catalysed by indole-3-glycerol phosphate synthase / phosphoribosylanthranilate isomerase: trpCF.
5) Indoleglycerol phosphate => L-Tryptophan. L-Serine + Indoleglycerol phosphate <=> L-Tryptophan + D-Glyceraldehyde 3-phosphate + H2O (R02722, EC 4.2.1.20). Catalysed by tryptophan synthase alpha chain: trpA (M1K48_08895); tryptophan synthase beta chain: trpB (M1K48_08900).

Glycolysis, core module involving three-carbon compounds (module M00002, complete in this genome)
1) Glycerone phosphate <=> D-Glyceraldehyde 3-phosphate. D-Glyceraldehyde 3-phosphate <=> Glycerone phosphate (R01015, EC 5.3.1.1). Catalysed by triosephosphate isomerase (TIM): tpiA (M1K48_01005).
2) D-Glyceraldehyde 3-phosphate <=> 3-Phospho-D-glyceroyl phosphate. D-Glyceraldehyde 3-phosphate + Orthophosphate + NAD+ <=> 3-Phospho-D-glyceroyl phosphate + NADH + H+ (R01061, EC 1.2.1.12). Catalysed by glyceraldehyde 3-phosphate dehydrogenase (phosphorylating): gap (M1K48_05530).
3) 3-Phospho-D-glyceroyl phosphate <=> 3-Phospho-D-glycerate. ATP + 3-Phospho-D-glycerate <=> ADP + 3-Phospho-D-glyceroyl phosphate (R01512, EC 2.7.2.3). Catalysed by phosphoglycerate kinase: M1K48_05525.
4) 3-Phospho-D-glycerate <=> 2-Phospho-D-glycerate. 2-Phospho-D-glycerate <=> 3-Phospho-D-glycerate (R01518, EC 5.4.2.11). Catalysed by 2,3-bisphosphoglycerate-dependent phosphoglycerate mutase: gpmA (M1K48_09310).
5) 2-Phospho-D-glycerate <=> Phosphoenolpyruvate. 2-Phospho-D-glycerate <=> Phosphoenolpyruvate + H2O (R00658, EC 4.2.1.11). Catalysed by enolase 1/2/3: eno (M1K48_04145).
6) Phosphoenolpyruvate => Pyruvate. ATP + Pyruvate <=> ADP + Phosphoenolpyruvate (R00200, EC 2.7.1.40). Catalysed by pyruvate kinase: pyk (M1K48_08485).

Ornithine biosynthesis, glutamate => ornithine (module M00028, complete in this genome)
1) L-Glutamate => N-Acetyl-L-glutamate. Acetyl-CoA + L-Glutamate <=> CoA + N-Acetyl-L-glutamate (R00259, EC 2.3.1.1). Catalysed by glutamate N-acetyltransferase / amino-acid N-acetyltransferase: argJ (M1K48_01990).
2) N-Acetyl-L-glutamate => N-Acetyl-L-glutamate 5-phosphate. ATP + N-Acetyl-L-glutamate <=> ADP + N-Acetyl-L-glutamate 5-phosphate (R02649, EC 2.7.2.8). Catalysed by acetylglutamate kinase: argB (M1K48_01985).
3) N-Acetyl-L-glutamate 5-phosphate => N-Acetyl-L-glutamate 5-semialdehyde. N-Acetyl-L-glutamate 5-semialdehyde + Orthophosphate + NADP+ <=> N-Acetyl-L-glutamate 5-phosphate + NADPH + H+ (R03443, EC 1.2.1.38). Catalysed by N-acetyl-gamma-glutamyl-phosphate reductase: argC (M1K48_01995).
4) N-Acetyl-L-glutamate 5-semialdehyde => N-Acetylornithine. N-Acetylornithine + 2-Oxoglutarate <=> N-Acetyl-L-glutamate 5-semialdehyde + L-Glutamate (R02283, EC 2.6.1.11). Catalysed by acetylornithine/N-succinyldiaminopimelate aminotransferase: M1K48_06570.
5) N-Acetylornithine => L-Ornithine. N-Acetylornithine + L-Glutamate <=> L-Ornithine + N-Acetyl-L-glutamate (R02282, EC 2.3.1.35). Catalysed by glutamate N-acetyltransferase / amino-acid N-acetyltransferase: argJ.

Pentose phosphate pathway, non-oxidative phase, fructose-6P => ribose-5P (module M00007, complete in this genome)
1) D-Fructose 6-phosphate + D-Glyceraldehyde 3-phosphate <=> D-Erythrose 4-phosphate + D-Xylulose 5-phosphate (R01067, EC 2.2.1.1). Catalysed by transketolase: tkt (M1K48_05535).
2) D-Erythrose 4-phosphate + D-Fructose 6-phosphate <=> Sedoheptulose 7-phosphate + D-Glyceraldehyde 3-phosphate. Sedoheptulose 7-phosphate + D-Glyceraldehyde 3-phosphate <=> D-Erythrose 4-phosphate + D-Fructose 6-phosphate (R08575, EC 2.2.1.2). Catalysed by transaldolase: fsa (M1K48_05945).
3) Sedoheptulose 7-phosphate + D-Glyceraldehyde 3-phosphate <=> D-Ribose 5-phosphate + D-Xylulose 5-phosphate (R01641, EC 2.2.1.1). Catalysed by transketolase: tkt.
4) D-Xylulose 5-phosphate <=> D-Ribulose 5-phosphate. D-Ribulose 5-phosphate <=> D-Xylulose 5-phosphate (R01529, EC 5.1.3.1). Catalysed by ribulose-phosphate 3-epimerase: rpe (M1K48_09915).
5) D-Ribulose 5-phosphate <=> D-Ribose 5-phosphate. D-Ribose 5-phosphate <=> D-Ribulose 5-phosphate (R01056, EC 5.3.1.6). Catalysed by ribose 5-phosphate isomerase B: rpiB (M1K48_14215).

Serine biosynthesis, glycerate-3P => serine (module M00020, complete in this genome)
1) 3-Phospho-D-glycerate <=> 3-Phosphonooxypyruvate. 3-Phospho-D-glycerate + NAD+ <=> 3-Phosphonooxypyruvate + NADH + H+ (R01513, EC 1.1.1.95). Catalysed by D-3-phosphoglycerate dehydrogenase / 2-oxoglutarate reductase: serA (M1K48_12390).
2) 3-Phosphonooxypyruvate <=> O-Phospho-L-serine. O-Phospho-L-serine + 2-Oxoglutarate <=> 3-Phosphonooxypyruvate + L-Glutamate (R04173, EC 2.6.1.52). Catalysed by phosphoserine aminotransferase: M1K48_12395.
3) O-Phospho-L-serine => L-Serine. O-Phospho-L-serine + H2O <=> L-Serine + Orthophosphate (R00582, EC 3.1.3.3). Catalysed by phosphoserine phosphatase: serB (M1K48_04300).

Citrate cycle, first carbon oxidation, oxaloacetate => 2-oxoglutarate (module M00010, complete in this genome)
1) Oxaloacetate + Acetyl-CoA => Citrate. Citrate + CoA <=> Acetyl-CoA + H2O + Oxaloacetate (R00351, EC 2.3.3.1). Catalysed by citrate synthase: M1K48_05355.
2) Citrate => Isocitrate. Citrate <=> cis-Aconitate + H2O (R01325, EC 4.2.1.3). Catalysed by aconitate hydratase: acnA (M1K48_08780). Then: Isocitrate <=> cis-Aconitate + H2O (R01900, EC 4.2.1.3). Catalysed by aconitate hydratase: acnA. Alternatively: Citrate <=> Isocitrate (R01324, EC 4.2.1.3). Catalysed by aconitate hydratase: acnA.
3) Isocitrate => 2-Oxoglutarate. Isocitrate + NADP+ <=> Oxalosuccinate + NADPH + H+ (R01899, EC 1.1.1.42). Catalysed by isocitrate dehydrogenase: M1K48_03020. Then: Oxalosuccinate <=> 2-Oxoglutarate + CO2 (R00268, EC 1.1.1.42). Catalysed by isocitrate dehydrogenase: M1K48_03020. Alternatively: Isocitrate + NADP+ <=> 2-Oxoglutarate + CO2 + NADPH + H+ (R00267, EC 1.1.1.42). Catalysed by isocitrate dehydrogenase: M1K48_03020.

Arginine biosynthesis, ornithine => arginine (module M00844, complete in this genome)
1) Carbamoyl phosphate + L-Ornithine => L-Citrulline. Carbamoyl phosphate + L-Ornithine <=> Orthophosphate + L-Citrulline (R01398, EC 2.1.3.3). Catalysed by ornithine carbamoyltransferase: M1K48_01980.
2) L-Citrulline + L-Aspartate => N-(L-Arginino)succinate. ATP + L-Citrulline + L-Aspartate <=> AMP + Diphosphate + N-(L-Arginino)succinate (R01954, EC 6.3.4.5). Catalysed by argininosuccinate synthase: M1K48_01975.
3) N-(L-Arginino)succinate => L-Arginine + Fumarate. N-(L-Arginino)succinate <=> Fumarate + L-Arginine (R01086, EC 4.3.2.1). Catalysed by argininosuccinate lyase: argH (M1K48_01970).

Cysteine biosynthesis, serine => cysteine (module M00021, complete in this genome)
1) L-Serine => O-Acetyl-L-serine. L-Serine + Acetyl-CoA <=> O-Acetyl-L-serine + CoA (R00586, EC 2.3.1.30). Catalysed by serine O-acetyltransferase: M1K48_13930.
2) O-Acetyl-L-serine + Hydrogen sulfide => L-Cysteine. O-Acetyl-L-serine + Hydrogen sulfide <=> L-Cysteine + Acetate (R00897, EC 2.5.1.47). Catalysed by cysteine synthase: cysK (M1K48_04765).

Valine/isoleucine biosynthesis, pyruvate => valine / 2-oxobutanoate => isoleucine (module M00019, partly present)
1) Pyruvate => (S)-2-Acetolactate. (S)-2-Acetolactate + CO2 <=> 2 Pyruvate (R00226, EC 2.2.1.6). Catalysed by acetolactate synthase I/II/III large subunit: ilvG (M1K48_01510), M1K48_13365.
2) (S)-2-Acetolactate <=> 3-Hydroxy-3-methyl-2-oxobutanoic acid (R05071, EC 1.1.1.86). Catalysed by ketol-acid reductoisomerase: ilvC (M1K48_01515), ilvC (M1K48_04310).
3) 3-Hydroxy-3-methyl-2-oxobutanoic acid => (R)-2,3-Dihydroxy-3-methylbutanoate. (R)-2,3-Dihydroxy-3-methylbutanoate + NADP+ <=> 3-Hydroxy-3-methyl-2-oxobutanoic acid + NADPH + H+ (R04440, EC 1.1.1.86). Catalysed by ketol-acid reductoisomerase: ilvC.
* Alternative to steps 2-3: (S)-2-Acetolactate => (R)-2,3-Dihydroxy-3-methylbutanoate. (R)-2,3-Dihydroxy-3-methylbutanoate + NADP+ <=> (S)-2-Acetolactate + NADPH + H+ (R04439, EC 1.1.1.86). Catalysed by ketol-acid reductoisomerase: ilvC.
4) (R)-2,3-Dihydroxy-3-methylbutanoate => 3-Methyl-2-oxobutanoic acid. (R)-2,3-Dihydroxy-3-methylbutanoate <=> 3-Methyl-2-oxobutanoic acid + H2O (R04441, EC 4.2.1.9). Catalysed by dihydroxy-acid dehydratase: M1K48_01520.
5) 3-Methyl-2-oxobutanoic acid <=> L-Valine. L-Valine + 2-Oxoglutarate <=> 3-Methyl-2-oxobutanoic acid + L-Glutamate (R01214, EC 2.6.1.42). Catalysed by branched-chain amino acid aminotransferase: M1K48_03490.
6) New starting compound: 2-Oxobutanoate => (S)-2-Aceto-2-hydroxybutanoate. Pyruvate + 2-Oxobutanoate <=> (S)-2-Aceto-2-hydroxybutanoate + CO2 (R08648, EC 2.2.1.6). Catalysed by acetolactate synthase I/II/III large subunit: ilvG, M1K48_13365.
7) (S)-2-Aceto-2-hydroxybutanoate <=> (R)-3-Hydroxy-3-methyl-2-oxopentanoate (R05069, EC 1.1.1.86). Catalysed by ketol-acid reductoisomerase: ilvC.
8) (R)-3-Hydroxy-3-methyl-2-oxopentanoate => (R)-2,3-Dihydroxy-3-methylpentanoate. (R)-2,3-Dihydroxy-3-methylpentanoate + NADP+ <=> (R)-3-Hydroxy-3-methyl-2-oxopentanoate + NADPH + H+ (R05068, EC 1.1.1.86). Catalysed by ketol-acid reductoisomerase: ilvC.
9) (R)-2,3-Dihydroxy-3-methylpentanoate => (S)-3-Methyl-2-oxopentanoic acid. (R)-2,3-Dihydroxy-3-methylpentanoate <=> (S)-3-Methyl-2-oxopentanoic acid + H2O (R05070, EC 4.2.1.9). Catalysed by dihydroxy-acid dehydratase: M1K48_01520.
10) (S)-3-Methyl-2-oxopentanoic acid <=> L-Isoleucine. L-Isoleucine + 2-Oxoglutarate <=> (S)-3-Methyl-2-oxopentanoic acid + L-Glutamate (R02199, EC 2.6.1.42). Catalysed by branched-chain amino acid aminotransferase: M1K48_03490.

Methionine biosynthesis, aspartate => homoserine => methionine (module M00017, partly present)
1) L-Aspartate => 4-Phospho-L-aspartate. Reaction R00480 (M1K48_11990), as in step 1 of module M00016.
2) 4-Phospho-L-aspartate => L-Aspartate 4-semialdehyde. Reaction R02291 (M1K48_03585), as in step 2 of module M00016.
3) L-Aspartate 4-semialdehyde => L-Homoserine. Reaction R01773 or R01775. No gene is listed for this step.
4) L-Homoserine => O-Succinyl-L-homoserine. Succinyl-CoA + L-Homoserine <=> CoA + O-Succinyl-L-homoserine (R01777, EC 2.3.1.46). Catalysed by homoserine O-acetyltransferase/O-succinyltransferase: M1K48_01550.
5) O-Succinyl-L-homoserine => L-Cystathionine. O-Succinyl-L-homoserine + L-Cysteine <=> L-Cystathionine + Succinate (R03260, EC 2.5.1.48). Catalysed by cystathionine gamma-synthase: metB (M1K48_01545).
6) From the product of step 3: L-Homoserine => O-Phospho-L-homoserine. ATP + L-Homoserine <=> ADP + O-Phospho-L-homoserine (R01771, EC 2.7.1.39). Catalysed by homoserine kinase: M1K48_01530.
7) O-Phospho-L-homoserine => L-Cystathionine. Reaction R13363. No gene is listed for this step.
8) L-Cystathionine => L-Homocysteine. Reaction R01286. No gene is listed for this step.
9) L-Homocysteine => L-Methionine. 5-Methyltetrahydrofolate + L-Homocysteine <=> Tetrahydrofolate + L-Methionine (R00946, EC 2.1.1.13). Catalysed by 5-methyltetrahydrofolate--homocysteine methyltransferase: metH (M1K48_07310), M1K48_07315. Alternatively: 5-Methyltetrahydropteroyltri-L-glutamate + L-Homocysteine <=> Tetrahydropteroyltri-L-glutamate + L-Methionine (R04405, EC 2.1.1.14). Catalysed by 5-methyltetrahydropteroyltriglutamate--homocysteine methyltransferase: M1K48_01255.

Shikimate pathway, phosphoenolpyruvate + erythrose-4P => chorismate (module M00022, partly present)
1) Phosphoenolpyruvate + D-Erythrose 4-phosphate => 2-Dehydro-3-deoxy-D-arabino-heptonate 7-phosphate. Phosphoenolpyruvate + D-Erythrose 4-phosphate + H2O <=> 2-Dehydro-3-deoxy-D-arabino-heptonate 7-phosphate + Orthophosphate (R01826, EC 2.5.1.54). Catalysed by 3-deoxy-7-phosphoheptulonate synthase: aroF (M1K48_13180).
2) 2-Dehydro-3-deoxy-D-arabino-heptonate 7-phosphate => 3-Dehydroquinate. 2-Dehydro-3-deoxy-D-arabino-heptonate 7-phosphate <=> 3-Dehydroquinate + Orthophosphate (R03083, EC 4.2.3.4). Catalysed by 3-dehydroquinate synthase: aroB (M1K48_01095).
3) 3-Dehydroquinate => 3-Dehydroshikimate. 3-Dehydroquinate <=> 3-Dehydroshikimate + H2O (R03084, EC 4.2.1.10). Catalysed by 3-dehydroquinate dehydratase II: aroQ (M1K48_13340).
4) 3-Dehydroshikimate => Shikimate. Reaction R02413. No gene is listed for this step.
5) Shikimate => Shikimate 3-phosphate. ATP + Shikimate <=> ADP + Shikimate 3-phosphate (R02412, EC 2.7.1.71). Catalysed by shikimate kinase: M1K48_01100.
6) Shikimate 3-phosphate => 5-O-(1-Carboxyvinyl)-3-phosphoshikimate. Phosphoenolpyruvate + Shikimate 3-phosphate <=> Orthophosphate + 5-O-(1-Carboxyvinyl)-3-phosphoshikimate (R03460, EC 2.5.1.19). Catalysed by 3-phosphoshikimate 1-carboxyvinyltransferase: aroA (M1K48_08885).
7) 5-O-(1-Carboxyvinyl)-3-phosphoshikimate => Chorismate. 5-O-(1-Carboxyvinyl)-3-phosphoshikimate <=> Chorismate + Orthophosphate (R01714, EC 4.2.3.5). Catalysed by chorismate synthase: M1K48_08880.

Histidine biosynthesis, PRPP => histidine (module M00026, partly present)
1) 5-Phospho-alpha-D-ribose 1-diphosphate => 1-(5-Phospho-D-ribosyl)-ATP. 1-(5-Phospho-D-ribosyl)-ATP + Diphosphate <=> ATP + 5-Phospho-alpha-D-ribose 1-diphosphate (R01071, EC 2.4.2.17). Catalysed by ATP phosphoribosyltransferase: hisG (M1K48_03070).
2) 1-(5-Phospho-D-ribosyl)-ATP => Phosphoribosyl-AMP. 1-(5-Phospho-D-ribosyl)-ATP + H2O <=> Phosphoribosyl-AMP + Diphosphate (R04035, EC 3.6.1.31). Catalysed by phosphoribosyl-AMP cyclohydrolase / phosphoribosyl-ATP pyrophosphohydrolase: hisIE (M1K48_03040).
3) Phosphoribosyl-AMP => 5-(5-Phospho-D-ribosylaminoformimino)-1-(5-phosphoribosyl)-imidazole-4-carboxamide. Phosphoribosyl-AMP + H2O <=> 5-(5-Phospho-D-ribosylaminoformimino)-1-(5-phosphoribosyl)-imidazole-4-carboxamide (R04037, EC 3.5.4.19). Catalysed by phosphoribosyl-AMP cyclohydrolase / phosphoribosyl-ATP pyrophosphohydrolase: hisIE.
4) 5-(5-Phospho-D-ribosylaminoformimino)-1-(5-phosphoribosyl)-imidazole-4-carboxamide <=> N-(5'-Phospho-D-1'-ribulosylformimino)-5-amino-1-(5''-phospho-D-ribosyl)-4-imidazolecarboxamide (R04640, EC 5.3.1.16). Catalysed by phosphoribosylformimino-5-aminoimidazole carboxamide ribotide isomerase: M1K48_03050.
5) N-(5'-Phospho-D-1'-ribulosylformimino)-5-amino-1-(5''-phospho-D-ribosyl)-4-imidazolecarboxamide => D-erythro-1-(Imidazol-4-yl)glycerol 3-phosphate. N-(5'-Phospho-D-1'-ribulosylformimino)-5-amino-1-(5''-phospho-D-ribosyl)-4-imidazolecarboxamide + L-Glutamine <=> D-erythro-1-(Imidazol-4-yl)glycerol 3-phosphate + 1-(5'-Phosphoribosyl)-5-amino-4-imidazolecarboxamide + L-Glutamate (R04558, EC 4.3.2.10). Catalysed by imidazole glycerol-phosphate synthase subunit HisF: hisF (M1K48_03045); imidazole glycerol-phosphate synthase subunit HisH: hisH (M1K48_03055).
6) D-erythro-1-(Imidazol-4-yl)glycerol 3-phosphate => 3-(Imidazol-4-yl)-2-oxopropyl phosphate. Reaction R03457. No gene is listed for this step.
7) 3-(Imidazol-4-yl)-2-oxopropyl phosphate => L-Histidinol phosphate. Reaction R03243. No gene is listed for this step.
8) L-Histidinol phosphate => L-Histidinol. Reaction R03013. No gene is listed for this step.
9) L-Histidinol => L-Histidinal. L-Histidinol + NAD+ <=> L-Histidinal + NADH + H+ (R03012, EC 1.1.1.23). Catalysed by histidinol dehydrogenase: hisD (M1K48_03065).
10) L-Histidinal => L-Histidine. L-Histidinal + H2O + NAD+ <=> L-Histidine + NADH + H+ (R01163, EC 1.1.1.23). Catalysed by histidinol dehydrogenase: hisD.

Isoleucine biosynthesis, pyruvate => 2-oxobutanoate (module M00535, partly present)
1) Pyruvate => (R)-2-Methylmalate. Reaction R07399. No gene is listed for this step.
2) (R)-2-Methylmalate => 2-Methylmaleate. (R)-2-Methylmalate <=> 2-Methylmaleate + H2O (R03896, EC 4.2.1.35). Catalysed by 3-isopropylmalate/(R)-2-methylmalate dehydratase large subunit: leuC (M1K48_01490); 3-isopropylmalate/(R)-2-methylmalate dehydratase small subunit: leuD (M1K48_01485).
3) 2-Methylmaleate => D-erythro-3-Methylmalate. 2-Methylmaleate + H2O <=> D-erythro-3-Methylmalate (R03898, EC 4.2.1.35). Catalysed by 3-isopropylmalate/(R)-2-methylmalate dehydratase large subunit: leuC; 3-isopropylmalate/(R)-2-methylmalate dehydratase small subunit: leuD.
4) D-erythro-3-Methylmalate => 2-Oxobutanoate. 2-Oxobutanoate + CO2 + NADH + H+ <=> D-erythro-3-Methylmalate + NAD+ (R00994, EC 1.1.1.85). Catalysed by 3-isopropylmalate dehydrogenase: leuB (M1K48_01495).

Phenylalanine biosynthesis, chorismate => phenylpyruvate => phenylalanine (module M00024, partly present)
1) Chorismate => Prephenate. Reaction R01715. No gene is listed for this step.
2) Prephenate => Phenylpyruvate. Prephenate <=> Phenylpyruvate + H2O + CO2 (R01373, EC 4.2.1.51). Catalysed by prephenate dehydratase: M1K48_01560.
3) Phenylpyruvate => L-Phenylalanine. L-Phenylalanine + 2-Oxoglutarate <=> Phenylpyruvate + L-Glutamate (R00694, EC 2.6.1.57). Catalysed by aromatic-amino-acid transaminase: M1K48_01770.

Proline biosynthesis, glutamate => proline (module M00015, partly present)
1) L-Glutamate => L-Glutamyl 5-phosphate. ATP + L-Glutamate <=> ADP + L-Glutamyl 5-phosphate (R00239, EC 2.7.2.11). Catalysed by glutamate 5-kinase: proB (M1K48_03190).
2) L-Glutamyl 5-phosphate => L-Glutamate 5-semialdehyde. L-Glutamate 5-semialdehyde + Orthophosphate + NADP+ <=> L-Glutamyl 5-phosphate + NADPH + H+ (R03313, EC 1.2.1.41). Catalysed by glutamate-5-semialdehyde dehydrogenase: M1K48_03195.
3) L-Glutamate 5-semialdehyde => (S)-1-Pyrroline-5-carboxylate. L-Glutamate 5-semialdehyde <=> (S)-1-Pyrroline-5-carboxylate + H2O (R03314). Non-enzymatic.
4) (S)-1-Pyrroline-5-carboxylate => L-Proline. Reaction R01251. No gene is listed for this step.

Further reactions
* L-Threonine => 2-Oxobutanoate. L-Threonine <=> 2-Oxobutanoate + Ammonia (R00996, EC 4.3.1.19). Catalysed by threonine dehydratase: M1K48_02575, M1K48_07295.
* L-Methionine => S-Adenosyl-L-methionine. Orthophosphate + Diphosphate + S-Adenosyl-L-methionine <=> ATP + L-Methionine + H2O (R00177, EC 2.5.1.6). Catalysed by S-adenosylmethionine synthetase: metK (M1K48_00680).
* O-Phospho-L-homoserine => L-Threonine. O-Phospho-L-homoserine + H2O <=> L-Threonine + Orthophosphate (R01466, EC 4.2.3.1). Catalysed by threonine synthase: thrC (M1K48_01525), M1K48_05715.
* D-Fructose 1,6-bisphosphate <=> D-Glyceraldehyde 3-phosphate. D-Fructose 1,6-bisphosphate <=> Glycerone phosphate + D-Glyceraldehyde 3-phosphate (R01068, EC 4.1.2.13). Catalysed by fructose-bisphosphate aldolase, class I: M1K48_05520.
* 3-(4-Hydroxyphenyl)pyruvate => L-Tyrosine. L-Tyrosine + 2-Oxoglutarate <=> 3-(4-Hydroxyphenyl)pyruvate + L-Glutamate (R00734, EC 2.6.1.57). Catalysed by aromatic-amino-acid transaminase: M1K48_01770.
* Prephenate => L-Arogenate. Oxaloacetate + L-Arogenate <=> L-Aspartate + Prephenate (R01731, EC 2.6.1.57). Catalysed by aromatic-amino-acid transaminase: M1K48_01770.
* L-Arogenate => L-Phenylalanine. L-Arogenate <=> L-Phenylalanine + H2O + CO2 (R00691, EC 4.2.1.51). Catalysed by prephenate dehydratase: M1K48_01560.
* D-Ribose 5-phosphate => 5-Phospho-alpha-D-ribose 1-diphosphate. ATP + D-Ribose 5-phosphate <=> AMP + 5-Phospho-alpha-D-ribose 1-diphosphate (R01049, EC 2.7.6.1). Catalysed by ribose-phosphate pyrophosphokinase: M1K48_10255.
* 3-Methyl-2-oxobutanoic acid => alpha-Isopropylmalate. alpha-Isopropylmalate + CoA <=> Acetyl-CoA + 3-Methyl-2-oxobutanoic acid + H2O (R01213, EC 2.3.3.13). Catalysed by 2-isopropylmalate synthase: M1K48_01500.
* alpha-Isopropylmalate => (2R,3S)-3-Isopropylmalate. (2R,3S)-3-Isopropylmalate <=> alpha-Isopropylmalate (R10170, EC 4.2.1.33). Catalysed by 3-isopropylmalate/(R)-2-methylmalate dehydratase large subunit: leuC; 3-isopropylmalate/(R)-2-methylmalate dehydratase small subunit: leuD.
* (2R,3S)-3-Isopropylmalate => 4-Methyl-2-oxopentanoate. (2R,3S)-3-Isopropylmalate + NAD+ <=> 4-Methyl-2-oxopentanoate + CO2 + NADH + H+ (R10052, EC 1.1.1.85). Catalysed by 3-isopropylmalate dehydrogenase: leuB.
* L-Aspartate => L-Asparagine. ATP + L-Aspartate + L-Glutamine + H2O <=> AMP + Diphosphate + L-Asparagine + L-Glutamate (R00578, EC 6.3.5.4). Catalysed by asparagine synthase (glutamine-hydrolysing): asnB (M1K48_01910).
* L-Glutamate => L-Glutamine. ATP + L-Glutamate + Ammonia <=> ADP + Orthophosphate + L-Glutamine (R00253, EC 6.3.1.2). Catalysed by glutamine synthetase: glnA (M1K48_02230).
* L-Glutamine => L-Glutamate. 2 L-Glutamate + NADP+ <=> L-Glutamine + 2-Oxoglutarate + NADPH + H+ (R00114, EC 1.4.1.13). Catalysed by glutamate synthase (NADPH) large chain: gltB (M1K48_01475); glutamate synthase (NADPH) small chain: M1K48_01480.
* L-Threonine <=> Glycine. L-Threonine <=> Glycine + Acetaldehyde (R00751, EC 4.1.2.48). Catalysed by threonine aldolase: M1K48_11575.
* Glycine <=> L-Serine. 5,10-Methylenetetrahydrofolate + Glycine + H2O <=> Tetrahydrofolate + L-Serine (R00945, EC 2.1.2.1). Catalysed by glycine hydroxymethyltransferase: M1K48_14210.
* L-Serine => Pyruvate. L-Serine <=> Pyruvate + Ammonia (R00220, EC 4.3.1.19). Catalysed by threonine dehydratase: M1K48_02575, M1K48_07295.
* O-Phospho-L-serine => L-Cysteine. O-Phospho-L-serine + Hydrogen sulfide <=> L-Cysteine + Orthophosphate (R07274, EC 2.5.1.47). Catalysed by cysteine synthase: cysK.
* L-Phenylalanine => L-Tyrosine. Tetrahydrobiopterin + L-Phenylalanine + Oxygen <=> Dihydrobiopterin + L-Tyrosine + H2O (R01795, EC 1.14.16.1). Catalysed by phenylalanine-4-hydroxylase: M1K48_08845.
* L-Histidinol => L-Histidine. L-Histidinol + 2 NAD+ + H2O <=> L-Histidine + 2 NADH + 2 H+ (R01158, EC 1.1.1.23). Catalysed by histidinol dehydrogenase: hisD.
* L-Leucine <=> 4-Methyl-2-oxopentanoate. L-Leucine + 2-Oxoglutarate <=> 4-Methyl-2-oxopentanoate + L-Glutamate (R01090, EC 2.6.1.42). Catalysed by branched-chain amino acid aminotransferase: M1K48_03490.

Modules complete in this genome
* Serine biosynthesis, glycerate-3P => serine (M00020)
* Cysteine biosynthesis, serine => cysteine (M00021)
* Tryptophan biosynthesis, chorismate => tryptophan (M00023)
* Ornithine biosynthesis, glutamate => ornithine (M00028)
* Citrate cycle, first carbon oxidation, oxaloacetate => 2-oxoglutarate (M00010)
* Glycolysis, core module involving three-carbon compounds (M00002)
* PRPP biosynthesis, ribose-5P => PRPP (M00005)
* Pentose phosphate pathway, non-oxidative phase, fructose-6P => ribose-5P (M00007)
* Lysine biosynthesis, succinyl-DAP pathway, aspartate => lysine (M00016)
* Leucine biosynthesis, 2-oxoisovalerate => 2-oxoisocaproate (M00432)
* Arginine biosynthesis, ornithine => arginine (M00844)
